Pathway: Nucleotide excision repair - Bacillus velezensis AS43.3
KEGG pathway bamp03420
Organism: Bacillus velezensis AS43.3 (Prokaryotes > Bacteria > Bacilli > Bacillus)
Genes are placed on KEGG's reference pathway by orthology. The organism may not use every step.
Class: Genetic Information Processing > Replication and repair

## Genes
  B938_00285: transcription-repair coupling factor [K03723; EC 5.6.2.4]
  uvrA (B938_16590): excinuclease ABC subunit A [K03701]
  B938_16595: excinuclease ABC subunit B [K03702]
  uvrC (B938_13205): excinuclease ABC subunit C [K03703]
  B938_03255: PcrA [K03657; EC 5.6.2.4]
  B938_05760: hypothetical protein [K03657; EC 5.6.2.4]
  B938_15675: DNA helicase II / ATP-dependent DNA helicase PcrA [K03657; EC 5.6.2.4]
  B938_13510: DNA polymerase I [K02335; EC 2.7.7.7]
  ligA (B938_03260): NAD-dependent DNA ligase LigA [K01972; EC 6.5.1.2]
